1496.3071.PATRIC.KEGGprot.bhi (csbl/cdifficile_diet_interactions): Starch and sucrose metabolism
Organism: an organism or community that the file does not name
16 reactions and 35 genes.
The model file names no subsystems; reactions are grouped by the subsystem or pathway that their identifiers have in BiGG, VMH, KEGG or MetaCyc, so a group may be only a fragment of its pathway.
Gene identifiers with a prefix, such as cdf:CD630_08830, appear to be sequence matches in KEGG and can belong to other species.

- Glucose-1-phosphate + ATP -> ADPglucose + PPi in the cytosol. Adenosine Diphosphate Glucose Pyrophosphorylase (EC 2.7.7.27), encoded by cdf:CD630_08830 or cdf:CD630_08820.
- D-Glucoside + H2O <-> ROH + D-Glucose in the cytosol. D-Glucoside glucohydrolase (EC 3.2.1.21), encoded by now:GBF35_11770 or noa:BKM31_32915.
- CELB + H2O <-> 2 beta-D-Glucose in the cytosol. Cellobiose Glucohydrolase (EC 3.2.1.21), encoded by now:GBF35_11770 or noa:BKM31_32915.
- beta-D-Glucose 1-phosphate <-> beta-D-Glucose 6-phosphate in the cytosol. beta-D-Glucose 1-phosphate 1,6-phosphomutase (EC 5.4.2.6), encoded by cdf:CD630_21890 or cdc:CD196_2925 or cbe:Cbei_1772.
- Sucrose + Protein N-pros-phosphohistidine <-> 6-Phosphosucrose + Protein histidine in the cytosol. R06212 (EC 2.7.1.69), encoded by wjo:FOL01_1160 or cdf:CD630_04690 or rum:CK1_30570 or ljh:LJP_1694c or arf:AR1Y2_1023.
- H2O + 6-Phosphosucrose <-> D-glucose-6-phosphate + D-Fructose in the cytosol. Beta-Fructofuranosidase (EC 3.2.1.26), encoded by bcoh:BC6307_05690.
- Maltose + Protein N-pros-phosphohistidine <-> maltose-6-phosphate + Protein histidine in the cytosol. Protein-N(pai)-phosphohistidine:sugar N(pai)-phosphotransferase (EC 2.7.1.69), encoded by cdf:CD630_30610 or cdf:CD630_31030 or pdc:CDIF630_03341 or cdf:CD630_25100 or cdf:CD630_30300 or cdf:CD630_30270 or cdc:CD196_2357.
- H2O + maltose-6-phosphate <-> ALPHA-D-GLUCOSE + 6-O-phosphonato-alpha-D-glucopyranose in the cytosol. Maltose-6'-phosphate 6-phosphoglucohydrolase (EC 3.2.1.122), encoded by elp:P12B_c3817 or cdf:CD630_25090 or cdf:CD630_30600 or cdf:CD630_08640.
- beta-D-Glucose 1-phosphate + ALPHA-D-GLUCOSE -> Maltose + Phosphate in the cytosol. Maltose:phosphate 1-beta-D-glucosyltransferase (EC 2.4.1.8), encoded by cdf:CD630_21880.
- H2O + Maltose <-> 2 ALPHA-D-GLUCOSE in the cytosol. maltose glucohydrolase (EC 3.2.1.20), encoded by bif:N288_07385 or cdf:CD630_04680.
- beta-D-Glucose 1-phosphate + ALPHA-D-GLUCOSE -> TRHL + Phosphate in the cytosol. Alpha,Alpha-Trehalose:Orthophosphate Beta-D-Glucosyltransferase (EC 2.4.1.64), encoded by cdf:CD630_31290.
- TRHL + Protein N-pros-phosphohistidine <-> Trehalose 6-phosphate + Protein histidine in the cytosol. rxn11965 (EC 2.7.1.69), encoded by cdf:CD630_31030 or pdc:CDIF630_03341 or lali:LA20249_07655 or cdf:CD630_30270 or cpat:CLPA_c03700 or cdc:CD196_2357.
- Trehalose 6-phosphate + H2O <-> ALPHA-D-GLUCOSE + 6-O-phosphonato-alpha-D-glucopyranose in the cytosol. Alpha,Alpha-Trehalose-6-Phosphate Phosphoglucohydrolase (EC 3.2.1.122), encoded by csr:Cspa_c24090 or elp:P12B_c3817 or cdf:CD630_25090 or cdf:CD630_30600 or cdf:CD630_30910 or cdf:CD630_08640.
- H2O + Sucrose <-> FRUCTOSE + ALPHA-D-GLUCOSE in the cytosol. R06088 (EC 3.2.1.20, 3.2.1.26, 3.2.1.48), encoded by bcoh:BC6307_05690 or bif:N288_07385 or cdf:CD630_04680.
- ATP + FRUCTOSE <-> ADP + H+ + 6-O-phosphonato-beta-D-fructofuranose in the cytosol. Hexokinase (EC 2.7.1.1, 2.7.1.4), encoded by cdf:CD630_18060.
- Amylose + Glucose-1-phosphate <-> Starch + Phosphate in the cytosol. 1,4-alpha-D-Glucan:orthophosphate alpha-D-glucosyltransferase (EC 2.4.1.1), encoded by theu:HPC62_18380 or pdc:CDIF630_01005.